Model Exported from COBRA Toolbox (ashi198/GSMM_internship): Arginine and proline metabolism
Organism: an organism or community that the file does not name
43 reactions and 33 genes.

1. L-Arginine amidinohydrolase (R00551)
   H2O + L-Arginine <=> L-Ornithine + Urea  (unknownCompartment1)
   Genes: WP_099165449.1
   Note: Included by getKEGGModelForOrganism (using HMMs)

2. L-Ornithine:2-oxo-acid aminotransferase (R00667)
   2-Oxoglutarate + L-Ornithine <=> L-Glutamate + L-Glutamate 5-semialdehyde  (unknownCompartment1)
   Genes: WP_012604934.1
   Note: Included by getKEGGModelForOrganism (using HMMs)

3. ATP:L-glutamate 5-phosphotransferase (R00239)
   ATP + L-Glutamate <=> ADP + L-Glutamyl 5-phosphate  (unknownCompartment1)
   Genes: WP_032498927.1
   Note: Included by getKEGGModelForOrganism (using HMMs)

4. L-glutamate-5-semialdehyde:NADP+ 5-oxidoreductase (phosphorylating) (R03313)
   NADP+ + Orthophosphate + L-Glutamate 5-semialdehyde <=> NADPH + H+ + L-Glutamyl 5-phosphate  (unknownCompartment1)
   Genes: WP_235800462.1
   Note: Included by getKEGGModelForOrganism (using HMMs)

5. L-glutamate gamma-semialdehyde:NAD+ oxidoreductase (R00245)
   H2O + NAD+ + L-Glutamate 5-semialdehyde <=> NADH + L-Glutamate + H+  (unknownCompartment1)
   Genes: WP_004730413.1 or WP_102299933.1
   Note: Included by getKEGGModelForOrganism (using HMMs)

6. N-succinyl-L-glutamate amidohydrolase (R00411)
   H2O + N-Succinyl-L-glutamate <=> L-Glutamate + Succinate  (unknownCompartment1)
   Genes: WP_076671710.1
   Note: Included by getKEGGModelForOrganism (using HMMs)

7. (S)-1-pyrroline-5-carboxylate:NAD+ oxidoreductase (R00707)
   2 H2O + NAD+ + (S)-1-Pyrroline-5-carboxylate <=> NADH + L-Glutamate + H+  (unknownCompartment1)
   Genes: WP_004730413.1 or WP_102299933.1
   Note: Included by getKEGGModelForOrganism (using HMMs)

8. (S)-1-pyrroline-5-carboxylate:NADP+ oxidoreductase (R00708)
   2 H2O + NADP+ + (S)-1-Pyrroline-5-carboxylate <=> NADPH + L-Glutamate + H+  (unknownCompartment1)
   Genes: WP_004730413.1 or WP_102299933.1
   Note: Included by getKEGGModelForOrganism (using HMMs)

9. putrescine:2-oxoglutarate aminotransferase (R01155)
   2-Oxoglutarate + Putrescine <=> L-Glutamate + 4-Aminobutyraldehyde  (unknownCompartment1)
   Genes: WP_012604934.1 or WP_198592804.1
   Note: Included by getKEGGModelForOrganism (using HMMs)

10. N2-succinyl-L-ornithine:2-oxoglutarate 5-aminotransferase (R04217)
   2-Oxoglutarate + N2-Succinyl-L-ornithine <=> L-Glutamate + N-Succinyl-L-glutamate 5-semialdehyde  (unknownCompartment1)
   Genes: WP_012604934.1
   Note: Included by getKEGGModelForOrganism (using HMMs)

11. L-erythro-4-hydroxyglutamate:2-oxoglutarate aminotransferase (R05052)
   2-Oxoglutarate + L-erythro-4-Hydroxyglutamate <=> L-Glutamate + (4R)-4-Hydroxy-2-oxoglutarate  (unknownCompartment1)
   Genes: WP_017110067.1 or WP_017108210.1 or WP_065105784.1
   Note: Included by getKEGGModelForOrganism (using HMMs)

12. D-aspartate:2-oxoglutarate aminotransferase (R05053)
   D-Aspartate + (4R)-4-Hydroxy-2-oxoglutarate <=> Oxaloacetate + L-erythro-4-Hydroxyglutamate  (unknownCompartment1)
   Genes: WP_017107538.1
   Note: Included by getKEGGModelForOrganism (using HMMs)

13. L-1-pyrroline-3-hydroxy-5-carboxylate:NAD+ oxidoreductase (R04444)
   2 H2O + NAD+ + L-1-Pyrroline-3-hydroxy-5-carboxylate <=> NADH + H+ + L-erythro-4-Hydroxyglutamate  (unknownCompartment1)
   Genes: WP_004730413.1 or WP_102299933.1
   Note: Included by getKEGGModelForOrganism (using HMMs)

14. L-1-pyrroline-3-hydroxy-5-carboxylate:NADP+ oxidoreductase (R04445)
   2 H2O + NADP+ + L-1-Pyrroline-3-hydroxy-5-carboxylate <=> NADPH + H+ + L-erythro-4-Hydroxyglutamate  (unknownCompartment1)
   Genes: WP_004730413.1 or WP_102299933.1
   Note: Included by getKEGGModelForOrganism (using HMMs)

15. L-erythro-4-Hydroxyglutamate:NAD+ oxidoreductase (R05051)
   NADH + H+ + L-erythro-4-Hydroxyglutamate <=> H2O + NAD+ + L-4-Hydroxyglutamate semialdehyde  (unknownCompartment1)
   Genes: WP_004730413.1 or WP_102299933.1
   Note: Included by getKEGGModelForOrganism (using HMMs)

16. N-succinyl-L-glutamate 5-semialdehyde:NAD+ oxidoreductase (R05049)
   H2O + NAD+ + N-Succinyl-L-glutamate 5-semialdehyde <=> NADH + H+ + N-Succinyl-L-glutamate  (unknownCompartment1)
   Genes: WP_102296337.1
   Note: Included by getKEGGModelForOrganism (using HMMs)

17. 4-Aminobutyraldehyde:NAD+ oxidoreductase (R01986)
   H2O + NADP+ + 4-Aminobutyraldehyde <=> NADPH + H+ + 4-Aminobutanoate  (unknownCompartment1)
   Genes: WP_102296976.1 or WP_102298609.1 or WP_102300153.1
   Note: Included by getKEGGModelForOrganism (using HMMs)

18. 4-Guanidinobutanoate amidinohydrolase (R01990)
   H2O + 4-Guanidinobutanoate <=> Urea + 4-Aminobutanoate  (unknownCompartment1)
   Genes: WP_099165449.1
   Note: Included by getKEGGModelForOrganism (using HMMs)

19. Agmatine amidinohydrolase (R01157)
   H2O + Agmatine <=> Urea + Putrescine  (unknownCompartment1)
   Genes: WP_099165449.1
   Note: Included by getKEGGModelForOrganism (using HMMs)

20. Creatine amidinohydrolase (R01566)
   H2O + Creatine <=> Urea + Sarcosine  (unknownCompartment1)
   Genes: WP_102296596.1
   Note: Included by getKEGGModelForOrganism (using HMMs)

21. N-Carbamoylputrescine amidohydrolase (R01152)
   H2O + N-Carbamoylputrescine <=> CO2 + Ammonia + Putrescine  (unknownCompartment1)
   Genes: WP_102299954.1 or WP_102298497.1
   Note: Included by getKEGGModelForOrganism (using HMMs)

22. putrescine:pyruvate aminotransferase (R08714)
   Pyruvate + Putrescine <=> L-Alanine + 4-Aminobutyraldehyde  (unknownCompartment1)
   Genes: WP_102300253.1
   Note: Included by getKEGGModelForOrganism (using HMMs)

23. 4-aminobutanal:NAD+ 1-oxidoreductase; (R02549)
   H2O + NAD+ + 4-Aminobutyraldehyde <=> NADH + H+ + 4-Aminobutanoate  (unknownCompartment1)
   Genes: WP_102296976.1 or WP_102298609.1 or WP_102300153.1
   Note: Included by getKEGGModelForOrganism (using HMMs)

24. carboxyspermidine:NADP+ oxidoreductase (R09079)
   NADPH + H+ + Putrescine + L-Aspartate 4-semialdehyde <=> H2O + NADP+ + Carboxyspermidine  (unknownCompartment1)
   Genes: WP_102297502.1
   Note: Included by getKEGGModelForOrganism (using HMMs)

25. carboxyspermidine carboxy-lyase (spermidine-forming) (R09081)
   Carboxyspermidine <=> CO2 + Spermidine  (unknownCompartment1)
   Genes: WP_102297499.1
   Note: Included by getKEGGModelForOrganism (using HMMs)

26. L-arginine carboxy-lyase (agmatine-forming) (R00566)
   L-Arginine <=> CO2 + Agmatine  (unknownCompartment1)
   Genes: WP_102300355.1
   Note: Included by getKEGGModelForOrganism (using HMMs)

27. Agmatine iminohydrolase (R01416)
   H2O + Agmatine <=> Ammonia + N-Carbamoylputrescine  (unknownCompartment1)
   Genes: WP_102299170.1
   Note: Included by getKEGGModelForOrganism (using HMMs)

28. succinyl-CoA:L-arginine N2-succinyltransferase (R00832)
   L-Arginine + Succinyl-CoA <=> CoA + N2-Succinyl-L-arginine  (unknownCompartment1)
   Genes: WP_029223029.1
   Note: Included by getKEGGModelForOrganism (using HMMs)

29. L-Proline:NAD+ 5-oxidoreductase (R01248)
   NAD+ + L-Proline <=> NADH + H+ + (S)-1-Pyrroline-5-carboxylate  (unknownCompartment1)
   Genes: WP_102299491.1
   Note: Included by getKEGGModelForOrganism (using HMMs)

30. L-Proline:NADP+ 5-oxidoreductase (R01251)
   NADP+ + L-Proline <=> NADPH + H+ + (S)-1-Pyrroline-5-carboxylate  (unknownCompartment1)
   Genes: WP_102299491.1
   Note: Included by getKEGGModelForOrganism (using HMMs)

31. L-proline:quinone oxidoreductase (R01253)
   L-Proline + Quinone <=> (S)-1-Pyrroline-5-carboxylate + Hydroquinone (C15603)  (unknownCompartment1)
   Genes: WP_102299933.1
   Note: Included by getKEGGModelForOrganism (using HMMs)

32. Creatinine iminohydrolase (R02922)
   H2O + Creatinine <=> Ammonia + N-Methylhydantoin  (unknownCompartment1)
   Genes: WP_065112724.1
   Note: Included by getKEGGModelForOrganism (using HMMs)

33. 2-oxo-5-Guanidinopentanoate carboxy-lyase (R03178)
   5-Guanidino-2-oxopentanoate <=> CO2 + 4-Guanidinobutanal  (unknownCompartment1)
   Genes: WP_065105564.1 or WP_102281292.1 or WP_102296844.1 or WP_102297689.1
   Note: Included by getKEGGModelForOrganism (using HMMs)

34. 4-Guanidinobutanal:NAD+ 1-oxidoreductase (R03177)
   H2O + NAD+ + 4-Guanidinobutanal <=> NADH + H+ + 4-Guanidinobutanoate  (unknownCompartment1)
   Genes: WP_102296976.1 or WP_102298609.1
   Note: Included by getKEGGModelForOrganism (using HMMs)

35. 4-Guanidinobutanamide amidohydrolase (R03180)
   H2O + 4-Guanidinobutanamide <=> Ammonia + 4-Guanidinobutanoate  (unknownCompartment1)
   Genes: WP_102296710.1
   Note: Included by getKEGGModelForOrganism (using HMMs)

36. trans-4-Hydroxy-L-proline:NAD+ 5-oxidoreductase (R03291)
   NAD+ + Hydroxyproline <=> NADH + H+ + L-1-Pyrroline-3-hydroxy-5-carboxylate  (unknownCompartment1)
   Genes: WP_102299491.1
   Note: Included by getKEGGModelForOrganism (using HMMs)

37. trans-4-Hydroxy-L-proline:NADP+ 5-oxidoreductase (R03293)
   NADP+ + Hydroxyproline <=> NADPH + H+ + L-1-Pyrroline-3-hydroxy-5-carboxylate  (unknownCompartment1)
   Genes: WP_102299491.1
   Note: Included by getKEGGModelForOrganism (using HMMs)

38. N4-Acetylaminobutanal:NAD+ oxidoreductase (R05050)
   H2O + NAD+ + N4-Acetylaminobutanal <=> NADH + H+ + 4-Acetamidobutanoate  (unknownCompartment1)
   Genes: WP_102296976.1 or WP_102298609.1 or WP_102300153.1
   Note: Included by getKEGGModelForOrganism (using HMMs)

39. rxn05124 (R07415)
   H2O + Oxygen + gamma-L-Glutamylputrescine <=> Ammonia + Hydrogen peroxide + gamma-Glutamyl-gamma-aminobutyraldehyde  (unknownCompartment1)
   Genes: WP_102364419.1
   Note: Included by getKEGGModelForOrganism (using HMMs)

40. 4-(gamma-L-glutamylamino)butanal:NAD+ oxidoreductase (R07417)
   H2O + NAD+ + gamma-Glutamyl-gamma-aminobutyraldehyde <=> NADH + H+ + 4-(L-gamma-Glutamylamino)butanoate  (unknownCompartment1)
   Genes: WP_102296976.1 or WP_102298609.1 or WP_102300153.1
   Note: Included by getKEGGModelForOrganism (using HMMs)

41. 4-(gamma-L-glutamylamino)butanal:NADP+ oxidoreductase (R07418)
   H2O + NADP+ + gamma-Glutamyl-gamma-aminobutyraldehyde <=> NADPH + H+ + 4-(L-gamma-Glutamylamino)butanoate  (unknownCompartment1)
   Genes: WP_102296976.1 or WP_102298609.1 or WP_102300153.1
   Note: Included by getKEGGModelForOrganism (using HMMs)

42. carboxynorspermidine:NADP+ oxidoreductase (R09080)
   NADPH + H+ + L-Aspartate 4-semialdehyde + 1,3-Diaminopropane <=> H2O + NADP+ + Carboxynorspermidine  (unknownCompartment1)
   Genes: WP_102297502.1
   Note: Included by getKEGGModelForOrganism (using HMMs)

43. carboxynorspermidine carboxy-lyase (norspermidine-forming) (R09082)
   Carboxynorspermidine <=> CO2 + Norspermidine  (unknownCompartment1)
   Genes: WP_102297499.1
   Note: Included by getKEGGModelForOrganism (using HMMs)

Genes: WP_032498927.1, WP_004730413.1, WP_102299933.1, WP_076671710.1, WP_099165449.1, WP_102300355.1, WP_012604934.1, WP_029223029.1, WP_102299954.1, WP_102298497.1, WP_198592804.1, WP_102299491.1, WP_102299170.1, WP_102296596.1, WP_102296976.1, WP_102298609.1, WP_102300153.1, WP_065112724.1, WP_065105564.1, WP_102281292.1, WP_102296844.1, WP_102297689.1, WP_102296710.1, WP_235800462.1, WP_102296337.1, WP_017110067.1, WP_017108210.1, WP_065105784.1, WP_017107538.1, WP_102364419.1, WP_102300253.1, WP_102297502.1, WP_102297499.1